Cardiolipin Biosynthesis CL(18:4(6Z,9Z,12Z,15Z)/22:5(4Z,7Z,10Z,13Z,16Z)/16:0/14:0) (SMP0220454, PW222147)

Organism: Homo sapiens
Category: Metabolite Pathway / Metabolic

Summary:
Cardiolipin (CL) is an important component of the inner mitochondrial membrane where it constitutes about 20% of the total lipid composition. It is essential for the optimal function of numerous enzymes that are involved in mitochondrial energy metabolism (Wikipedia). Cardiolipin biosynthesis occurs mainly in the mitochondria, but there also exists an alternative synthesis route for CDP-diacylglycerol that takes place in the endoplasmic reticulum. This second route may supplement this pathway. All membrane-localized enzymes are coloured dark green in the image. First, dihydroxyacetone phosphate (or glycerone phosphate) from glycolysis is used by the cytosolic enzyme glycerol-3-phosphate dehydrogenase [NAD(+)] to synthesize sn-glycerol 3-phosphate. Second, the mitochondrial outer membrane enzyme glycerol-3-phosphate acyltransferase esterifies an acyl-group to the sn-1 position of sn-glycerol 3-phosphate to form 1-acyl-sn-glycerol 3-phosphate (lysophosphatidic acid or LPA). Third, the enzyme 1-acyl-sn-glycerol-3-phosphate acyltransferase converts LPA into phosphatidic acid (PA or 1,2-diacyl-sn-glycerol 3-phosphate) by esterifying an acyl-group to the sn-2 position of the glycerol backbone. PA is then transferred to the inner mitochondrial membrane to continue cardiolipin synthesis. Fourth, magnesium-dependent phosphatidate cytidylyltransferase catalyzes the conversion of PA into CDP-diacylglycerol. Fifth, CDP-diacylglycerol--glycerol-3-phosphate 3-phosphatidyltransferase synthesizes phosphatidylglycerophosphate (PGP). Sixth, phosphatidylglycerophosphatase and protein-tyrosine phosphatase dephosphorylates PGP to form phosphatidylglycerol (PG). Last, cardiolipin synthase catalyzes the synthesis of cardiolipin by transferring a phosphatidyl group from a second CDP-diacylglycerol to PG. It requires a divalent metal cation cofactor.

Reactions among these elements:
1. Dihydroxyacetone phosphate + NADH => Glycerol 3-phosphate + NAD; catalysed by Glycerol-3-phosphate dehydrogenase [NAD(+)], cytoplasmic (GPD1)
2. Stearidonoyl-CoA + Glycerol 3-phosphate => Coenzyme A + LysoPA(18:4(6Z,9Z,12Z,15Z)/0:0); catalysed by Glycerol-3-phosphate acyltransferase (GPAM)
3. LysoPA(18:4(6Z,9Z,12Z,15Z)/0:0) + Osbondoyl-CoA => Coenzyme A + PA(18:4(6Z,9Z,12Z,15Z)/22:5(4Z,7Z,10Z,13Z,16Z)); catalysed by 1-Acyl-sn-glycerol-3-phosphate acyltransferase epsilon

Proteins:
Glycerol-3-phosphate dehydrogenase [NAD(+)], cytoplasmic (GPD1, P21695); 1-Acyl-sn-glycerol-3-phosphate acyltransferase epsilon (AGPAT5, Q9NUQ2); Phosphatidate cytidylyltransferase 2 (CDS2, O95674); CDP-diacylglycerol--glycerol-3-phosphate 3-phosphatidyltransferase, mitochondrial (PGS1, Q32NB8); Phosphatidylglycerophosphatase and protein-tyrosine phosphatase 1 (PTPMT1, Q8WUK0); Cardiolipin synthase (CRLS1, Q9UJA2); Glycerol-3-phosphate acyltransferase

Genes in the diagram:
GPAM

Metabolites:
CDP-DG(16:0/14:0); Coenzyme A; Cytidine monophosphate; Cytidine triphosphate; Dihydroxyacetone phosphate; Glycerol 3-phosphate; Hydrogen Ion; LysoPA(18:4(6Z,9Z,12Z,15Z)/0:0); NAD; NADH; Osbondoyl-CoA; PA(18:4(6Z,9Z,12Z,15Z)/22:5(4Z,7Z,10Z,13Z,16Z)); PG(16:0/16:0); Phosphate; Pyrophosphate; Stearidonoyl-CoA; Water

References:
PMID 16678169, PMID 21173190, PMID 22409430, PMID 16460752, PMID 24549054, PMID 7772607, PMID 14702039, PMID 17974005